Cysteine and methionine metabolism in Geobacillus sp. (strain Y412MC52)
Subsystem of Path2Models BMID000000141119, a genome-scale metabolic model of Geobacillus sp. (strain Y412MC52). It holds 48 reactions and 59 genes.
The model assigns no subsystems; reactions are grouped by the KEGG pathway of their KEGG reaction, so a group may be only a fragment of its pathway. Arrows are two-way because the pipeline did not curate directions.

- ATP + L-aspartate(1-) <-> 4-phosphonato-L-aspartic acid(2-) + ADP in the intracellular. ATP:L-aspartate 4-phosphotransferase (EC 2.7.2.4), encoded by GYMC52_1185 or GYMC52_3323 or MetaCyc_GH52_1260_MONOMER or MetaCyc_GH52_3438_MONOMER.
- H(+) + 4-phosphonato-L-aspartic acid(2-) + NADPH <-> L-aspartate 4-semialdehyde + NADP(+) + phosphate in the intracellular. L-Aspartate-4-semialdehyde:NADP+ oxidoreductase (phosphorylating) (EC 1.2.1.11), encoded by GYMC52_1184 or MetaCyc_GH52_1259_MONOMER.
- H(+) + NADH(2-) + L-aspartate 4-semialdehyde <-> L-homoserine zwitterion + NAD(+) in the intracellular. L-Homoserine:NAD+ oxidoreductase (EC 1.1.1.3), encoded by GYMC52_3064.
- H(+) + L-aspartate 4-semialdehyde + NADPH <-> L-homoserine zwitterion + NADP(+) in the intracellular. L-homoserine:NADP+ oxidoreductase (EC 1.1.1.3), encoded by GYMC52_3064 or MetaCyc_GH52_3176_MONOMER.
- CoA + O-succinyl-L-homoserinate(1-) <-> L-homoserine zwitterion + succinyl-CoA(5-) in the intracellular. Succinyl-CoA:L-homoserine O-succinyltransferase (EC 2.3.1.46), encoded by GYMC52_1731.
- CoA + O-acetyl-L-homoserine zwitterion <-> acetyl-CoA(4-) + L-homoserine zwitterion in the intracellular. Acetyl-CoA:L-homoserine O-acetyltransferase (EC 2.3.1.31), no gene assigned.
- CoA + O-acetyl-L-serine zwitterion <-> acetyl-CoA(4-) + L-serine in the intracellular. acetyl-CoA:L-serine O-acetyltransferase (EC 2.3.1.30), encoded by GYMC52_0086 or MetaCyc_GH52_111_MONOMER.
- 2-aminoacrylic acid + H2O <-> L-serine in the intracellular. L-Serine hydro-lyase (EC 4.3.1.17), encoded by GYMC52_1088 or GYMC52_1089.
- H2O + L-cystathionine dizwitterion <-> homocysteine zwitterion + L-serine in the intracellular. L-serine hydro-lyase (adding homocysteine; L-cystathionine-forming) (EC 4.2.1.22), encoded by MetaCyc_GH52_78_MONOMER or MetaCyc_GH52_1565_MONOMER.
- L-methionine zwitterion + (6S)-5,6,7,8-tetrahydrofolate <-> homocysteine zwitterion + 5-methyltetrahydrofolate(2-) in the intracellular. 5-Methyltetrahydrofolate:L-homocysteine S-methyltransferase (EC 2.1.1.13, 2.1.1.14), encoded by GYMC52_0645 or GYMC52_0646 or MetaCyc_GH52_719_MONOMER.
- H2O + L-cystathionine dizwitterion <-> homocysteine zwitterion + NH4(+) + pyruvate in the intracellular. L-cystathionine L-homocysteine-lyase (deaminating; pyruvate-forming) (EC 4.4.1.8), encoded by GYMC52_0793 or GYMC52_2573 or GYMC52_3035 or MetaCyc_GH52_867_MONOMER.
- H(+) + S-adenosyl-L-homocysteine + L-methionine zwitterion <-> homocysteine zwitterion + S-adenosyl-L-methionine in the intracellular. S-Adenosyl-L-methionine:L-homocysteine S-methyltransferase (EC 2.1.1.-, 2.1.1.10), encoded by GYMC52_0646 or GYMC52_0645 or MetaCyc_GH52_720_MONOMER.
- H(+) + S-adenosyl-L-methionine <-> CO(2) + S-adenosylmethioninaminium in the intracellular. S-adenosyl-L-methionine carboxy-lyase [(5-deoxy-5-adenosyl)(3-aminopropyl)methylsulfonium-forming] (EC 4.1.1.50), encoded by GYMC52_2761 or MetaCyc_GH52_2855_MONOMER.
- H(+) + spermidine(3+) + 5'-S-methyl-5'-thioadenosine <-> putrescine + S-adenosylmethioninaminium in the intracellular. S-adenosylmethioninamine:putrescine 3-aminopropyltransferase (EC 2.5.1.16), encoded by GYMC52_1676 or GYMC52_3493 or MetaCyc_GH52_1756_MONOMER or MetaCyc_GH52_3608_MONOMER.
- H(+) + 5'-S-methyl-5'-thioadenosine + spermine(4+) <-> spermidine(3+) + S-adenosylmethioninaminium in the intracellular. S-adenosylmethioninamine:spermidine 3-aminopropyltransferase (EC 2.5.1.16, 2.5.1.22), encoded by GYMC52_1676 or GYMC52_3493.
- H2O + ATP + L-methionine zwitterion <-> diphosphate(3-) + S-adenosyl-L-methionine + phosphate in the intracellular. ATP:L-methionine S-adenosyltransferase (EC 2.5.1.6), encoded by GYMC52_2895 or MetaCyc_GH52_2989_MONOMER.
- H(+) + a DNA 5-methylcytosine + S-adenosyl-L-homocysteine <-> DNA-Cytosines + S-adenosyl-L-methionine in the intracellular. S-Adenosyl-L-methionine:DNA (cytosine-5-)-methyltransferase (EC 2.1.1.37), encoded by GYMC52_3613 or MetaCyc_GH52_3728_MONOMER.
- homocysteine zwitterion + (S)-4,5-dihydroxypentane-2,3-dione <-> S-(5-deoxy-D-ribos-5-yl)-L-homocysteine zwitterion in the intracellular. S-(5-deoxy-D-ribos-5-yl)-L-homocysteine homocysteine-lyase [(4S)-4,5-dihydroxypentan-2,3-dione-forming] (EC 4.4.1.21), encoded by GYMC52_2972 or MetaCyc_GH52_3066_MONOMER.
- adenine + S-(5-deoxy-D-ribos-5-yl)-L-homocysteine zwitterion <-> S-adenosyl-L-homocysteine + H2O in the intracellular. S-Adenosyl-L-homocysteine homocysteinylribohydrolase (EC 3.2.2.9), encoded by GYMC52_2575 or MetaCyc_GH52_2669_MONOMER.
- O-succinyl-L-homoserinate(1-) + hydrogen sulfide <-> homocysteine zwitterion + succinate(2-) in the intracellular. O4-succinyl-L-homoserine:hydrogen sulfide S-(3-amino-3-carboxypropyl)transferase (EC 2.5.1.-, 2.5.1.48, 4.2.99.9), encoded by GYMC52_0792.
- H(+) + thioredoxin + trioxidosulfanidosulfate(1-) + O-acetyl-L-homoserine zwitterion <-> homocysteine zwitterion + thioredoxin disulfide + acetate + HSO(3)(-) in the intracellular. O-acetyl-L-homoserine acetate-lyase (L-homocysteine forming) (EC 2.5.1.49), encoded by GYMC52_0792 or GYMC52_0278.
- acetate + L-cysteine zwitterion <-> O-acetyl-L-serine zwitterion + hydrogen sulfide in the intracellular. O3-acetyl-L-serine:hydrogen-sulfide 2-amino-2-carboxyethyltransferase (EC 2.5.1.47, 2.5.1.49, 2.5.1.65, 4.2.99.8), encoded by GYMC52_0065 or GYMC52_1489 or GYMC52_2574 or MetaCyc_GH52_78_MONOMER or MetaCyc_GH52_1565_MONOMER or MetaCyc_GH52_328_MONOMER.
- H(+) + S-sulfo-L-cysteine + acetate <-> trioxidosulfanidosulfate(1-) + O-acetyl-L-serine zwitterion in the intracellular. O3-Acetyl-L-serine acetate-lyase (adding hydrogen sulfide) (EC 2.5.1.47, 2.5.1.48), encoded by MetaCyc_GH52_78_MONOMER or MetaCyc_GH52_1565_MONOMER or MetaCyc_GH52_328_MONOMER.
- pyruvate + trioxidosulfanidosulfate(1-) <-> 3-mercaptopyruvate + HSO(3)(-) in the intracellular. 3-Mercaptopyruvate:cyanide sulfurtransferase (EC 2.8.1.2), encoded by GYMC52_1522.
- 2-oxoglutarate + L-cysteine zwitterion <-> 3-mercaptopyruvate + glutamate(1-) in the intracellular. L-cysteine:2-oxoglutarate aminotransferase (EC 2.6.1.1), encoded by GYMC52_2154.
- H(+) + NADH(2-) + 3-mercaptopyruvate <-> NAD(+) + 3-Mercaptolactate in the intracellular. 3-Mercaptolactate:NAD+ oxidoreductase (EC 1.1.1.27), encoded by GYMC52_0482.
- 2-oxoglutarate + L-cysteine zwitterion <-> 3-mercaptopyruvate + L-glutamate in the intracellular. L-Cysteine:2-oxoglutarate aminotransferase (EC 2.6.1.1, 2.6.1.3), encoded by GYMC52_2154.
- 4-methylthio-2-oxobutanoate + L-glutamate <-> 2-oxoglutarate + L-methionine zwitterion in the intracellular. R07396 (EC 2.6.1.2, 2.6.1.42, 2.6.1.5, 2.6.1.57, 2.6.1.6, 2.6.1.73), encoded by GYMC52_0870.
- 2-oxoglutarate + L-cysteate(1-) <-> 3-sulfonatopyruvate(2-) + L-glutamate in the intracellular. L-cysteate:2-oxoglutarate aminotransferase (EC 2.6.1.1), encoded by GYMC52_2154.
- 2-oxoglutarate + 3-sulfino-L-alanine <-> 3-sulfinyl-pyruvate + L-glutamate in the intracellular. 3-sulfino-L-alanine:2-oxoglutarate aminotransferase (EC 2.6.1.-, 2.6.1.1), encoded by GYMC52_2154.
- H2O + dioxygen + L-methionine zwitterion <-> NH4(+) + hydrogen peroxide + 4-methylthio-2-oxobutanoate in the intracellular. L-Methionine:oxygen oxidoreductase (deaminating) (EC 1.4.3.2), encoded by GYMC52_0870.
- H(+) + 4-methylthio-2-oxobutanoate + formate <-> dioxygen + 1,2-dihydroxy-3-keto-5-methylthiopentene in the intracellular. 1,2-dihydroxy-5-(methylthio)pent-1-en-3-one:oxygen oxidoreductase (formate-forming) (EC 1.13.11.54), encoded by GYMC52_0874 or MetaCyc_GH52_949_MONOMER.
- H2O + 5-(methylsulfanyl)-2,3-dioxopentyl phosphate(2-) <-> H(+) + 1,2-dihydroxy-3-keto-5-methylthiopentene + phosphate in the intracellular. 2-hydroxy-5-(methylthio)-3-oxopent-1-enyl phosphate phosphohydrolase (EC 3.1.3.77, 3.1.3.87), encoded by GYMC52_0872 or MetaCyc_GH52_947_MONOMER.
- H(+) + dioxygen + 1,2-dihydroxy-3-keto-5-methylthiopentene <-> H(+) + 3-(methylthio)propionate + carbon monoxide(1+) + formate in the intracellular. 1,2-dihydroxy-5-(methylthio)pent-1-en-3-one:oxygen oxidoreductase (formate- and CO-forming) (EC 1.13.11.53), encoded by GYMC52_0874.
- H2O + L-cystine zwitterion <-> NH4(+) + pyruvate + 3-disulfanyl-L-alanine zwitterion in the intracellular. L-Cystine L-Cysteine-lyase (deaminating) (EC 4.4.1.1, 4.4.1.8), encoded by GYMC52_0793 or GYMC52_2573 or GYMC52_3035.
- H2O + L-cysteine zwitterion <-> H(+) + NH4(+) + pyruvate + hydrogen sulfide in the intracellular. L-Cysteine hydrogen-sulfide-lyase (deaminating; pyruvate-forming) (EC 4.1.99.1, 4.4.1.1, 4.4.1.8), encoded by GYMC52_0793 or GYMC52_2573 or GYMC52_3035.
- O-acetyl-L-homoserine zwitterion + hydrogen sulfide <-> homocysteine zwitterion + acetate in the intracellular. O-acetyl-L-homoserine:hydrogen sulfide S-(3-amino-3-carboxypropyl)transferase (EC 2.5.1.49, 4.2.99.10, 4.2.99.8), encoded by GYMC52_0278 or GYMC52_0792 or MetaCyc_GH52_719_MONOMER.
- H(+) + acetate + L-cystathionine dizwitterion <-> L-cysteine zwitterion + O-acetyl-L-homoserine zwitterion in the intracellular. O-Acetyl-L-homoserine succinate-lyase (adding cysteine) (EC 2.5.1.48, 2.5.1.49, 4.2.99.9), encoded by GYMC52_0792.
- H(+) + succinate(2-) + L-cystathionine dizwitterion <-> L-cysteine zwitterion + O-succinyl-L-homoserinate(1-) in the intracellular. O-Succinyl-L-homoserine succinate-lyase (adding cysteine) (EC 2.5.1.48, 4.2.99.9), encoded by GYMC52_0792 or MetaCyc_GH52_2667_MONOMER.
- H2O + L-cystathionine dizwitterion <-> NH4(+) + 2-oxobutanoate + L-cysteine zwitterion in the intracellular. L-cystathionine cysteine-lyase (deaminating; 2-oxobutanoate-forming) (EC 4.4.1.1), encoded by MetaCyc_GH52_78_MONOMER.
- H(+) + H2O + O-succinyl-L-homoserinate(1-) <-> 2 H(+) + NH4(+) + 2-oxobutanoate + succinate(2-) in the intracellular. O-Succinyl-L-homoserine succinate-lyase (deaminating; 2-oxobutanoate-forming) (EC 2.5.1.48, 4.2.99.9), encoded by GYMC52_0792.
- homocysteine zwitterion + betaine <-> N,N-dimethylglycine zwitterion + L-methionine zwitterion in the intracellular. Trimethylaminoacetate:L-homosysteine S-methyltransferase (EC 2.1.1.5), encoded by GYMC52_0645 or GYMC52_0646.
- homocysteine zwitterion + 5-methyltetrahydropteroyltri-L-glutamate(4-) <-> tetrahydropteroyltri-L-glutamate(4-) + L-methionine zwitterion in the intracellular. 5-Methyltetrahydropteroyltri-L-glutamate:L-homocysteine S-methyltransferase (EC 2.1.1.14), encoded by GYMC52_0645 or GYMC52_0646 or MetaCyc_GH52_719_MONOMER.
- S-methyl-5-thio-alpha-D-ribose 1-phosphate(2-) <-> S-methyl-5-thio-D-ribulose 1-phosphate(2-) in the intracellular. 5-Methylthio-5-deoxy-D-ribose-1-phosphate ketol-isomerase (EC 5.3.1.23), encoded by GYMC52_0867 or MetaCyc_GH52_942_MONOMER.
- H2O + 5-(methylsulfanyl)-2,3-dioxopentyl phosphate(2-) <-> S-methyl-5-thio-D-ribulose 1-phosphate(2-) in the intracellular. S-methyl-5-thio-D-ribulose-1-phosphate hydro-lyase (EC 4.2.1.109), encoded by GYMC52_0873 or MetaCyc_GH52_948_MONOMER.
- H(+) + S-methyl-5-thio-alpha-D-ribose 1-phosphate(2-) + ADP <-> ATP + 5-S-methyl-5-thio-alpha-D-ribofuranose in the intracellular. ATP:S5-methyl-5-thio-D-ribose 1-phosphotransferase (EC 2.7.1.100), encoded by GYMC52_0868 or MetaCyc_GH52_943_MONOMER.
- adenine + 5-S-methyl-5-thio-alpha-D-ribofuranose <-> 5'-S-methyl-5'-thioadenosine + H2O in the intracellular. Methylthioadenosine methylthioribohydrolase (EC 3.2.2.16, 3.2.2.9), encoded by GYMC52_2575 or MetaCyc_GH52_2669_MONOMER.
- 5-(methylsulfanyl)-2,3-dioxopentyl phosphate(2-) <-> 5-(methylsulfanyl)-2,3-dioxopentyl phosphate(2-) in the intracellular. 2,3-diketo-5-methylthiopentyl-1-phosphate keto---enol-isomerase (EC 3.1.3.77, 5.3.2.-, 5.3.2.5), encoded by GYMC52_0871.